One subsystem of Marvinbryantia_formatexigens_I_52_DSM_14469 (opencobra/cobratoolbox), a genome-scale metabolic model of Marvinbryantia formatexigens: 17 reactions and 17 genes.

1. aspartate kinase, irreversible
   ATP + L-aspartate(1-) => ADP + 4-Phospho-L-aspartate  (cytosol)
   Genes: 478749.5.peg.1148

2. aspartate-semialdehyde dehydrogenase, EC 1.2.1.11
   Nicotinamide adenine dinucleotide phosphate + hydrogenphosphate + L-Aspartate 4-semialdehyde <=> proton + Nicotinamide adenine dinucleotide phosphate - reduced + 4-Phospho-L-aspartate  (cytosol)
   Genes: 478749.5.peg.1768

3. Choline sulfate sulfohydrolase, EC 3.1.6.6
   Water + Choline sulfate => proton + Choline + sulfate  (cytosol)
   Genes: 478749.5.peg.3020 or 478749.5.peg.553 or 478749.5.peg.748

4. glycine cleavage complex, EC 2.1.2.10
   5,6,7,8-Tetrahydrofolate + S-Aminomethyldihydrolipoylprotein => Ammonium + Dihydrolipolprotein + 5,10-Methylenetetrahydrofolate  (cytosol)
   Genes: 478749.5.peg.956

5. glycine hydroxymethyltransferase, reversible, EC 2.1.2.1
   5,6,7,8-Tetrahydrofolate + L-serine <=> Water + Glycine + 5,10-Methylenetetrahydrofolate  (cytosol)
   Genes: 478749.5.peg.3809

6. Threonine Aldolase
   L-threonine <=> Glycine + acetaldehyde  (cytosol)
   Genes: 478749.5.peg.1509

7. homoserine dehydrogenase (NADH)
   Nicotinamide adenine dinucleotide + L-homoserine <=> proton + Nicotinamide adenine dinucleotide - reduced + L-Aspartate 4-semialdehyde  (cytosol)
   Genes: 478749.5.peg.3151 or 478749.5.peg.3175

8. homoserine dehydrogenase (NADPH), EC 1.1.1.3
   Nicotinamide adenine dinucleotide phosphate + L-homoserine <=> proton + Nicotinamide adenine dinucleotide phosphate - reduced + L-Aspartate 4-semialdehyde  (cytosol)
   Genes: 478749.5.peg.3151 or 478749.5.peg.3175

9. homoserine kinase, EC 2.7.1.39
   ATP + L-homoserine => proton + ADP + O-phosphonato-L-homoserine(2-)  (cytosol)
   Genes: 478749.5.peg.3150 or 478749.5.peg.3415

10. threonine synthase, EC 4.2.3.1
   Water + O-phosphonato-L-homoserine(2-) => hydrogenphosphate + L-threonine  (cytosol)
   Genes: 478749.5.peg.3240

11. L-threonine dehydrogenase, EC 1.1.1.103
   Nicotinamide adenine dinucleotide + L-threonine => proton + Nicotinamide adenine dinucleotide - reduced + L-2-amino-3-oxobutanoic acid  (cytosol)

12. L-2-amino-3-oxobutanoate decarboxylation (spontaneous), EC 1.1.1.381
   proton + L-2-amino-3-oxobutanoic acid => carbon dioxide + ammonioacetone  (cytosol)

13. aminopropanol dehydrogenase
   proton + Nicotinamide adenine dinucleotide - reduced + ammonioacetone => Nicotinamide adenine dinucleotide + 1-Aminopropan-2-ol  (cytosol)

14. L-threonine deaminase, EC 4.3.1.19
   L-threonine => 2-Oxobutanoate + Ammonium  (cytosol)
   Genes: 478749.5.peg.1227

15. 3-Phospho-D-glycerateNAD+ 2-oxidoreductase
   Nicotinamide adenine dinucleotide + 3-Phospho-D-glycerate <=> proton + Nicotinamide adenine dinucleotide - reduced + 3-phosphonatooxypyruvate(3-)  (cytosol)
   Genes: 478749.5.peg.1845 or 478749.5.peg.39

16. phosphoserine transaminase, EC 2.6.1.52
   L-glutamate(1-) + 3-phosphonatooxypyruvate(3-) => 2-Oxoglutarate + O-Phospho-L-serine  (cytosol)
   Genes: 478749.5.peg.1844

17. phosphoserine phosphatase (L-serine), EC 3.1.3.3
   Water + O-Phospho-L-serine => hydrogenphosphate + L-serine  (cytosol)

Subsystem: Glycine, serine, alanine and threonine metabolism